tRNA metabolism in Saccharomyces cerevisiae S288C
Subsystem of The Consensus Genome-Scale Metabolic Model of Yeast (hongzhonglu/digital_cell_course), a genome-scale metabolic model of Saccharomyces cerevisiae S288C. It holds 26 reactions and 27 genes.

1. arginyl-tRNA synthetase, EC 6.1.1.19
   ATP + L-arginine + tRNA(Arg) -> AMP + Arg-tRNA(Arg) + diphosphate  (cytoplasm)
   Genes: YDR341C
   KEGG R03646; MetaNetX MNXR95950

2. Asparaginyl-tRNA synthetase, EC 6.1.1.22
   ATP + L-asparagine + tRNA(Asn) -> AMP + Asn-tRNA(Asn) + diphosphate  (cytoplasm)
   Genes: DED81 [YHR019C]
   Evidence: PMID 9605503
   KEGG R03648; MetaNetX MNXR96064

3. Aspartyl-tRNA synthetase, EC 6.1.1.12
   ATP + L-aspartate + tRNA(Asp) -> AMP + Asp-tRNA(Asp) + diphosphate  (cytoplasm)
   Genes: DPS1 [YLL018C]
   Evidence: PMID 3902099
   KEGG R05577; MetaNetX MNXR96101

4. Aspartyl-tRNA synthetase, EC 6.1.1.12
   ATP + L-aspartate + tRNA(Asp) -> AMP + Asp-tRNA(Asp) + diphosphate  (mitochondrion)
   Genes: MSD1 [YPL104W]
   Evidence: PMID 2668951
   KEGG R05577; MetaNetX MNXR96101

5. cysteinyl-tRNA synthetase, EC 6.1.1.16
   ATP + L-cysteine + tRNA(Cys) -> AMP + Cys-tRNA(Cys) + diphosphate  (cytoplasm)
   Genes: CRS1 [YNL247W]
   Evidence: PMID 9523015
   KEGG R03650; MetaNetX MNXR97018

6. glutaminyl-tRNA synthetase, EC 6.1.1.18
   ATP + L-glutamine + tRNA(Gln) -> AMP + diphosphate + Gln-tRNA(Gln)  (cytoplasm)
   Genes: GLN4 [YOR168W]
   Evidence: PMID 2991203
   KEGG R03652; MetaNetX MNXR100257

7. glutamyl-tRNA synthetase, EC 6.1.1.17
   ATP + L-glutamate + tRNA(Glu) -> AMP + diphosphate + Glu-tRNA(Glu)  (cytoplasm)
   Genes: GUS1 [YGL245W]
   KEGG R05578; MetaNetX MNXR100295

8. glutamyl-tRNA synthetase, EC 6.1.1.17
   ATP + L-glutamate + tRNA(Glu) -> AMP + diphosphate + Glu-tRNA(Glu)  (mitochondrion)
   Genes: MSE1 [YOL033W]
   Evidence: PMID 7607232
   KEGG R05578; MetaNetX MNXR100295

9. histidyl-tRNA synthetase, EC 6.1.1.21
   ATP + L-histidine + tRNA(His) -> AMP + diphosphate + His-tRNA(His)  (cytoplasm)
   Genes: HTS1 [YPR033C]
   Evidence: PMID 1459448
   KEGG R03655; MetaNetX MNXR100643

10. histidyl-tRNA synthetase, EC 6.1.1.21
   ATP + L-histidine + tRNA(His) -> AMP + diphosphate + His-tRNA(His)  (mitochondrion)
   Genes: HTS1 [YPR033C]
   Evidence: PMID 1459448
   KEGG R03655; MetaNetX MNXR100643

11. isoleucyl-tRNA synthetase, EC 6.1.1.5
   ATP + L-isoleucine + tRNA(Ile) -> AMP + diphosphate + Ile-tRNA(Ile)  (cytoplasm)
   Genes: ILS1 [YBL076C]
   Evidence: PMID 7619074
   KEGG R03656; MetaNetX MNXR100820

12. leucyl-tRNA synthetase, EC 6.1.1.4
   ATP + L-leucine + tRNA(Leu) -> AMP + diphosphate + Leu-tRNA(Leu)  (cytoplasm)
   Genes: CDC60 [YPL160W]
   Evidence: PMID 9742237
   KEGG R03657; MetaNetX MNXR101053

13. lysyl-tRNA synthetase, EC 6.1.1.6
   ATP + L-lysine + tRNA(Lys) -> AMP + diphosphate + Lys-tRNA(Lys)  (cytoplasm)
   Genes: KRS1 [YDR037W]
   Evidence: PMID 2903861
   KEGG R03658; MetaNetX MNXR101264

14. methionyl-tRNA synthetase, EC 6.1.1.10
   ATP + L-methionine + tRNA(Met) -> AMP + diphosphate + Met-tRNA(Met)  (cytoplasm)
   Genes: MES1 [YGR264C]
   Evidence: PMID 6304034
   KEGG R03659; MetaNetX MNXR101488

15. phenylalanyl-tRNA synthetase, EC 6.1.1.20
   ATP + L-phenylalanine + tRNA(Phe) -> AMP + diphosphate + Phe-tRNA(Phe)  (cytoplasm)
   Genes: FRS2 [YFL022C] and FRS1 [YLR060W]
   Evidence: PMID 3049607
   KEGG R03660; MetaNetX MNXR102634

16. prolyl-tRNA synthetase, EC 6.1.1.15
   ATP + L-proline + tRNA(Pro) -> AMP + diphosphate + Pro-tRNA(Pro)  (cytoplasm)
   Genes: YHR020W
   KEGG R03661; MetaNetX MNXR103208
   Note: model.S(601,719) curated (PR #222)

17. seryl-tRNA synthetase, EC 6.1.1.11
   ATP + L-serine + tRNA(Ser) -> AMP + diphosphate + Ser-tRNA(Ser)  (cytoplasm)
   Genes: SES1 [YDR023W] or DIA4 [YHR011W]
   Evidence: PMID 3031581
   KEGG R03662; MetaNetX MNXR104350

18. threonyl-tRNA synthetase, EC 6.1.1.3
   ATP + L-threonine + tRNA(Thr) -> AMP + diphosphate + Thr-tRNA(Thr)  (cytoplasm)
   Genes: THS1 [YIL078W]
   Evidence: PMID 2995918
   KEGG R03663; MetaNetX MNXR104848

19. threonyl-tRNA synthetase, EC 6.1.1.3
   ATP + L-threonine + tRNA(Thr) -> AMP + diphosphate + Thr-tRNA(Thr)  (mitochondrion)
   Genes: MST1 [YKL194C]
   Evidence: PMID 2999113
   KEGG R03663; MetaNetX MNXR104848

20. tryptophanyl-tRNA synthetase, EC 6.1.1.2
   ATP + L-tryptophan + tRNA(Trp) -> AMP + diphosphate + Trp-tRNA(Trp)  (cytoplasm)
   Genes: WRS1 [YOL097C]
   Evidence: PMID 9046085
   KEGG R03664; MetaNetX MNXR104948

21. valyl-tRNA synthetase, EC 6.1.1.9
   ATP + L-valine + tRNA(Val) -> AMP + diphosphate + Val-tRNA(Val)  (cytoplasm)
   Genes: VAS1 [YGR094W]
   Evidence: PMID 3294828
   KEGG R03665; MetaNetX MNXR105186

22. D-aminoacyl-tRNA deacylase (DTD) (EC 3.1.1.96) (D-tyrosyl-tRNA(Tyr) deacylase) (Gly-tRNA(Ala) deacylase) (EC 3.1.1.-)
   H2O + Glycyl-tRNA(Ala) <-> H+ + L-glycine + tRNA(Ala)  (cytoplasm)
   Genes: DTD1 [YDL219W]
   Note: added after new annotation (PR #142) | model.S(601,3584) curated (PR #222)

23. glycyl-tRNA synthetase, EC 6.1.1.14
   ATP + L-glycine + tRNA(Gly) -> AMP + diphosphate + Gly-tRNA(Gly)  (cytoplasm)
   Genes: GRS1 [YBR121C] or GRS2 [YPR081C]
   Evidence: PMID 10874035
   KEGG R03654; MetaNetX MNXR100365

24. alanyl-tRNA synthetase, EC 6.1.1.7
   ATP + L-alanine + tRNA(Ala) -> Ala-tRNA(Ala) + AMP + diphosphate  (cytoplasm)
   Genes: ALA1 [YOR335C]
   Evidence: PMID 7761427
   KEGG R03038; MetaNetX MNXR107903

25. D-aminoacyl-tRNA deacylase (DTD) (EC 3.1.1.96) (D-tyrosyl-tRNA(Tyr) deacylase) (Gly-tRNA(Ala) deacylase) (EC 3.1.1.-)
   H2O + D-tyrosyl-tRNA(Tyr) <-> H+ + tRNA(Tyr) + D-tyrosine  (cytoplasm)
   Genes: DTD1 [YDL219W]
   Note: added after new annotation (PR #142)

26. tyrosyl-tRNA synthetase, EC 6.1.1.1
   ATP + L-tyrosine + tRNA(Tyr) -> AMP + diphosphate + Tyr-tRNA(Tyr)  (cytoplasm)
   Genes: TYS1 [YGR185C]
   Evidence: PMID 8509419
   KEGG R02918; MetaNetX MNXR105001

Genes: ALA1, YDR341C, DED81, DPS1, MSD1, CRS1, GLN4, GUS1, MSE1, GRS1, GRS2, HTS1, ILS1, CDC60, KRS1, MES1, FRS2, FRS1, YHR020W, SES1, DIA4, THS1, MST1, WRS1, TYS1, VAS1, DTD1